# Cardiolipin Biosynthesis CL(18:3(9Z,12Z,15Z)/18:3(9Z,12Z,15Z)/18:3(9Z,12Z,15Z)/18:3(9Z,12Z,15Z)) (SMP0082107, PW083123)

Organism: Arabidopsis thaliana
Category: Metabolite Pathway / Metabolic

## Description
Cardiolipin (CL) is an important component of the inner mitochondrial membrane, and it is essential for the optimal function of numerous enzymes that are involved in mitochondrial energy metabolism (Wikipedia). Cardiolipin biosynthesis occurs mainly in the mitochondria. All membrane-localized enzymes are coloured dark green in the image. First, dihydroxyacetone phosphate (or glycerone phosphate) from glycolysis is used by the chloroplastic enzyme glycerol-3-phosphate dehydrogenase [NAD(+)] to synthesize sn-glycerol 3-phosphate. Second, the mitochondrial enzyme glycerol-3-phosphate acyltransferase esterifies an acyl-group to the sn-1 position of sn-glycerol 3-phosphate to form 1-acyl-sn-glycerol 3-phosphate (lysophosphatidic acid or LPA). Third, the enzyme 1-acyl-sn-glycerol-3-phosphate acyltransferase converts LPA into phosphatidic acid (PA or 1,2-diacyl-sn-glycerol 3-phosphate) by esterifying an acyl-group to the sn-2 position of the glycerol backbone. PA is then transferred to the inner mitochondrial membrane to continue cardiolipin synthesis. Fourth, magnesium-dependent phosphatidate cytidylyltransferase catalyzes the conversion of PA into CDP-diacylglycerol. Fifth, CDP-diacylglycerol--glycerol-3-phosphate 3-phosphatidyltransferase synthesizes phosphatidylglycerophosphate (PGP). Sixth, phosphatidylglycerophosphatase and protein-tyrosine phosphatase dephosphorylates PGP to form phosphatidylglycerol (PG). Last, cardiolipin synthase catalyzes the synthesis of cardiolipin by transferring a phosphatidyl group from a second CDP-diacylglycerol to PG. It requires a divalent metal cation cofactor.

## Proteins
Cardiolipin synthase (CMP-forming), mitochondrial (CLS, Q93YW7); Phosphatidate cytidylyltransferase 1 (CDS1, O04928); 1-acyl-sn-glycerol-3-phosphate acyltransferase 3 (LPAT3, Q9SYC8); Putative dual specificity protein phosphatase DSP8 (AT2G35680, Q9ZQP1); glycerol-3-phosphate acyltransferase 1 (GPAT1, Q9SHJ5); CDP-diacylglycerol--glycerol-3-phosphate 3-phosphatidyltransferase 1, chloroplastic (PGP1, O80952); Glycerol-3-phosphate dehydrogenase [NAD(+)] 1, chloroplastic (DHAPRD, Q9SCX9)

## Metabolites
CDP-DG(18:3(9Z,12Z,15Z)/18:3(9Z,12Z,15Z)); CL(18:3(9Z,12Z,15Z)/18:3(9Z,12Z,15Z)/18:3(9Z,12Z,15Z)/18:3(9Z,12Z,15Z)); Coenzyme A; Cytidine monophosphate; Cytidine triphosphate; Dihydroxyacetone phosphate; Glycerol 3-phosphate; Hydrogen Ion; LPA(18:3(9Z,12Z,15Z)/0:0); NAD; NADH; PA(18:3(9Z,12Z,15Z)/18:3(9Z,12Z,15Z)); PG(18:3(9Z,12Z,15Z)/18:3(9Z,12Z,15Z)); PGP(18:3(9Z,12Z,15Z)/18:3(9Z,12Z,15Z)); Phosphate; Pyrophosphate; Water; alpha-Linolenoyl-CoA

## Reactions and transport
1. NADH + Dihydroxyacetone phosphate + Hydrogen Ion => NAD + Glycerol 3-phosphate; enzyme: Glycerol-3-phosphate dehydrogenase [NAD(+)], chloroplastic (DHAPRD)
2. alpha-Linolenoyl-CoA + Glycerol 3-phosphate => Coenzyme A + LPA(18:3(9Z,12Z,15Z)/0:0); enzyme: glycerol-3-phosphate acyltransferase 1 (GPAT1)
3. alpha-Linolenoyl-CoA + LPA(18:3(9Z,12Z,15Z)/0:0) => Coenzyme A + PA(18:3(9Z,12Z,15Z)/18:3(9Z,12Z,15Z)); enzyme: 1-acyl-sn-glycerol-3-phosphate acyltransferase 3 (LPAT3)
4. Transport: PA(18:3(9Z,12Z,15Z)/18:3(9Z,12Z,15Z)) [Mitochondrial Outer Membrane] => PA(18:3(9Z,12Z,15Z)/18:3(9Z,12Z,15Z)) [Mitochondrial Inner Membrane]
5. Cytidine triphosphate + PA(18:3(9Z,12Z,15Z)/18:3(9Z,12Z,15Z)) => CDP-DG(18:3(9Z,12Z,15Z)/18:3(9Z,12Z,15Z)) + Pyrophosphate; enzyme: Phosphatidate cytidylyltransferase 1 (CDS1); EC 2.7.7.41
6. CDP-DG(18:3(9Z,12Z,15Z)/18:3(9Z,12Z,15Z)) + Glycerol 3-phosphate => Cytidine monophosphate + PGP(18:3(9Z,12Z,15Z)/18:3(9Z,12Z,15Z)); enzyme: CDP-diacylglycerol--glycerol-3-phosphate 3-phosphatidyltransferase 1, chloroplastic (PGP1); EC 2.7.8.5
7. Water + PGP(18:3(9Z,12Z,15Z)/18:3(9Z,12Z,15Z)) => PG(18:3(9Z,12Z,15Z)/18:3(9Z,12Z,15Z)) + Phosphate; enzyme: Putative dual specificity protein phosphatase DSP8 (AT2G35680)
8. CDP-DG(18:3(9Z,12Z,15Z)/18:3(9Z,12Z,15Z)) + PG(18:3(9Z,12Z,15Z)/18:3(9Z,12Z,15Z)) => Cytidine monophosphate + CL(18:3(9Z,12Z,15Z)/18:3(9Z,12Z,15Z)/18:3(9Z,12Z,15Z)/18:3(9Z,12Z,15Z)); enzyme: Cardiolipin synthase (CMP-forming), mitochondrial (CLS)

## Linked pathways
Glycolysis via Dihydroxyacetone phosphate

## References
PMID 22409430, PMID 22303259, PMID 9628582, PMID 27862469, PMID 14593172, PMID 12897259, PMID 11130712, PMID 14993207, PMID 9085581, PMID 12068104, PMID 10617197